Pyrimidine metabolism in an organism or community that the file does not name
Subsystem of bin89.mdl (vicru93/Community-scale-metabolic-modelling-in-AD), a genome-scale metabolic model of an organism or community that the file does not name. It holds 47 reactions and 47 genes.
The model file names no subsystems; reactions are grouped by the subsystem or pathway that their identifiers have in BiGG, VMH, KEGG or MetaCyc, so a group may be only a fragment of its pathway.

1. 2'-Deoxycytidine 5'-monophosphate phosphohydrolase (rxn01218_c0), EC 3.1.3.-, 3.1.3.5
   H2O + dCMP -> Phosphate + Deoxycytidine  (cytosol)
   Genes: (bin89.fa_assembly.RAST.CDS.171 and bin89.fa_assembly.RAST.CDS.171_mRNA) or (bin89.fa_assembly.RAST.CDS.1715_mRNA and bin89.fa_assembly.RAST.CDS.1715) or (bin89.fa_assembly.RAST.CDS.195 and bin89.fa_assembly.RAST.CDS.195_mRNA)

2. dCMP aminohydrolase (rxn01217_c0), EC 3.5.4.12
   H2O + H+ + dCMP -> NH3 + dUMP  (cytosol)
   Genes: bin89.fa_assembly.RAST.CDS.2317_mRNA and bin89.fa_assembly.RAST.CDS.2317

3. 2'-Deoxyuridine 5'-monophosphate phosphohydrolase (rxn01521_c0), EC 3.1.3.5
   H2O + dUMP -> Phosphate + Deoxyuridine  (cytosol)
   Genes: (bin89.fa_assembly.RAST.CDS.171 and bin89.fa_assembly.RAST.CDS.171_mRNA) or (bin89.fa_assembly.RAST.CDS.1715_mRNA and bin89.fa_assembly.RAST.CDS.1715) or (bin89.fa_assembly.RAST.CDS.195 and bin89.fa_assembly.RAST.CDS.195_mRNA)

4. ATP:deoxyuridine 5'-phosphotransferase (rxn01518_c0), EC 2.7.1.21
   ATP + Deoxyuridine -> ADP + H+ + dUMP  (cytosol)
   Genes: bin89.fa_assembly.RAST.CDS.2741 and bin89.fa_assembly.RAST.CDS.2741_mRNA and bin89.fa_assembly.RAST.CDS.3201 and bin89.fa_assembly.RAST.CDS.3201_mRNA

5. 5,10-methylenetetrahydrofolate,NADPH:dUMP C-methyltransferase (rxn04464_c0), EC 2.1.1.148
   5-10-Methylenetetrahydrofolate + dUMP + FADH2 -> FAD + H+ + Tetrahydrofolate + dTMP  (cytosol)

6. Thymidylate 5'-phosphohydrolase (rxn01145_c0), EC 3.1.3.5, 3.1.3.35
   H2O + dTMP -> Phosphate + Thymidine  (cytosol)
   Genes: (bin89.fa_assembly.RAST.CDS.171 and bin89.fa_assembly.RAST.CDS.171_mRNA) or (bin89.fa_assembly.RAST.CDS.1715_mRNA and bin89.fa_assembly.RAST.CDS.1715) or (bin89.fa_assembly.RAST.CDS.195 and bin89.fa_assembly.RAST.CDS.195_mRNA)

7. ATP:thymidine 5'-phosphotransferase (rxn01143_c0), EC 2.7.1.21
   ATP + Thymidine -> ADP + H+ + dTMP  (cytosol)
   Genes: bin89.fa_assembly.RAST.CDS.2741 and bin89.fa_assembly.RAST.CDS.2741_mRNA and bin89.fa_assembly.RAST.CDS.3201 and bin89.fa_assembly.RAST.CDS.3201_mRNA

8. ATP:dTMP phosphotransferase (rxn01513_c0), EC 2.7.4.13, 2.7.4.12, 2.7.4.9
   ATP + H+ + dTMP -> ADP + dTDP  (cytosol)

9. ATP:dTDP phosphotransferase (rxn01512_c0), EC 2.7.4.6
   ATP + dTDP -> ADP + TTP  (cytosol)

10. dTTP:uridine 5'-phosphotransferase (rxn01516_c0), EC 2.7.1.48
   Uridine + TTP -> H+ + UMP + dTDP  (cytosol)
   Genes: bin89.fa_assembly.RAST.CDS.2730 or (bin89.fa_assembly.RAST.CDS.1700 and bin89.fa_assembly.RAST.CDS.1700_mRNA)

11. dATP:uridine 5'-phosphotransferase (rxn01129_c0), EC 2.7.1.48
   dATP + Uridine <-> H+ + UMP + dADP  (cytosol)
   Genes: bin89.fa_assembly.RAST.CDS.2730 or (bin89.fa_assembly.RAST.CDS.1700 and bin89.fa_assembly.RAST.CDS.1700_mRNA)

12. Uridine 5'-monophosphate phosphohydrolase (rxn00708_c0), EC 3.1.3.5
   H2O + UMP -> Phosphate + Uridine  (cytosol)
   Genes: (bin89.fa_assembly.RAST.CDS.171 and bin89.fa_assembly.RAST.CDS.171_mRNA) or (bin89.fa_assembly.RAST.CDS.1715_mRNA and bin89.fa_assembly.RAST.CDS.1715) or (bin89.fa_assembly.RAST.CDS.195 and bin89.fa_assembly.RAST.CDS.195_mRNA)

13. UTP:uridine 5'-phosphotransferase (rxn00712_c0), EC 2.7.1.48
   UTP + Uridine -> UDP + H+ + UMP  (cytosol)
   Genes: bin89.fa_assembly.RAST.CDS.2730 or (bin89.fa_assembly.RAST.CDS.1700 and bin89.fa_assembly.RAST.CDS.1700_mRNA)

14. dGTP:uridine 5'-phosphotransferase (rxn01370_c0), EC 2.7.1.48
   dGTP + Uridine <-> H+ + UMP + dGDP  (cytosol)
   Genes: bin89.fa_assembly.RAST.CDS.2730 or (bin89.fa_assembly.RAST.CDS.1700 and bin89.fa_assembly.RAST.CDS.1700_mRNA)

15. ATP:UMP phosphotransferase (rxn00119_c0), EC 2.7.4.22, 2.7.4.14, 2.7.4.4
   ATP + H+ + UMP <-> ADP + UDP  (cytosol)
   Genes: bin89.fa_assembly.RAST.CDS.960

16. dCTP:uridine 5'-phosphotransferase (rxn01674_c0), EC 2.7.1.48
   Uridine + dCTP <-> H+ + UMP + dCDP  (cytosol)
   Genes: bin89.fa_assembly.RAST.CDS.2730 or (bin89.fa_assembly.RAST.CDS.1700 and bin89.fa_assembly.RAST.CDS.1700_mRNA)

17. dUTP:uridine 5'-phosphotransferase (rxn01679_c0), EC 2.7.1.48
   Uridine + dUTP <-> H+ + UMP + dUDP  (cytosol)
   Genes: bin89.fa_assembly.RAST.CDS.2730 or (bin89.fa_assembly.RAST.CDS.1700 and bin89.fa_assembly.RAST.CDS.1700_mRNA)

18. ITP:uridine 5'-phosphotransferase (rxn00715_c0), EC 2.7.1.48
   ITP + Uridine <-> H+ + IDP + UMP  (cytosol)
   Genes: bin89.fa_assembly.RAST.CDS.2730 or (bin89.fa_assembly.RAST.CDS.1700 and bin89.fa_assembly.RAST.CDS.1700_mRNA)

19. ITP:cytidine 5'-phosphotransferase (rxn00707_c0), EC 2.7.1.48
   ITP + Cytidine <-> CMP + H+ + IDP  (cytosol)
   Genes: bin89.fa_assembly.RAST.CDS.1700 and bin89.fa_assembly.RAST.CDS.1700_mRNA

20. dUTP:cytidine 5'-phosphotransferase (rxn01706_c0), EC 2.7.1.48
   dUTP + Cytidine <-> CMP + H+ + dUDP  (cytosol)
   Genes: bin89.fa_assembly.RAST.CDS.2730 or (bin89.fa_assembly.RAST.CDS.1700 and bin89.fa_assembly.RAST.CDS.1700_mRNA)

21. dCTP:cytidine 5'-phosphotransferase (rxn01705_c0), EC 2.7.1.48
   dCTP + Cytidine <-> CMP + H+ + dCDP  (cytosol)
   Genes: bin89.fa_assembly.RAST.CDS.2730 or (bin89.fa_assembly.RAST.CDS.1700 and bin89.fa_assembly.RAST.CDS.1700_mRNA)

22. dGTP:cytidine 5'-phosphotransferase (rxn01510_c0), EC 2.7.1.48
   dGTP + Cytidine <-> CMP + H+ + dGDP  (cytosol)
   Genes: bin89.fa_assembly.RAST.CDS.2730 or (bin89.fa_assembly.RAST.CDS.1700 and bin89.fa_assembly.RAST.CDS.1700_mRNA)

23. GTP:uridine 5'-phosphotransferase (rxn00713_c0), EC 2.7.1.48
   GTP + Uridine -> GDP + H+ + UMP  (cytosol)
   Genes: bin89.fa_assembly.RAST.CDS.2730 or (bin89.fa_assembly.RAST.CDS.1700 and bin89.fa_assembly.RAST.CDS.1700_mRNA)

24. ATP:uridine 5'-phosphotransferase (rxn00709_c0), EC 2.7.1.48
   ATP + Uridine -> ADP + H+ + UMP  (cytosol)
   Genes: bin89.fa_assembly.RAST.CDS.2730 or (bin89.fa_assembly.RAST.CDS.1700 and bin89.fa_assembly.RAST.CDS.1700_mRNA)

25. Uridine:phosphate alpha-D-ribosyltransferase (rxn01366_c0), EC 2.4.2.2, 2.4.2.3
   Phosphate + Uridine -> Uracil + Ribose 1-phosphate  (cytosol)

26. deoxyuridine:orthophosphate 2-deoxy-D-ribosyltransferase (rxn01799_c0), EC 2.4.2.23, 2.4.2.1, 2.4.2.3, 2.4.2.4
   Phosphate + Deoxyuridine <-> Uracil + deoxyribose-1-phosphate  (cytosol)
   Genes: bin89.fa_assembly.RAST.CDS.1764 and bin89.fa_assembly.RAST.CDS.728 and bin89.fa_assembly.RAST.CDS.1764_mRNA and bin89.fa_assembly.RAST.CDS.2214_mRNA and bin89.fa_assembly.RAST.CDS.2214 and bin89.fa_assembly.RAST.CDS.728_mRNA

27. dATP:cytidine 5'-phosphotransferase (rxn01128_c0), EC 2.7.1.48
   dATP + Cytidine <-> CMP + H+ + dADP  (cytosol)
   Genes: bin89.fa_assembly.RAST.CDS.2730 or (bin89.fa_assembly.RAST.CDS.1700 and bin89.fa_assembly.RAST.CDS.1700_mRNA)

28. dTTP:cytidine 5'-phosphotransferase (rxn01515_c0), EC 2.7.1.48
   TTP + Cytidine -> CMP + H+ + dTDP  (cytosol)
   Genes: bin89.fa_assembly.RAST.CDS.2730 or (bin89.fa_assembly.RAST.CDS.1700 and bin89.fa_assembly.RAST.CDS.1700_mRNA)

29. (S)-Dihydroorotate amidohydrolase (rxn01465_c0), EC 3.5.2.3
   H2O + S-Dihydroorotate <-> H+ + N-Carbamoyl-L-aspartate  (cytosol)
   Genes: bin89.fa_assembly.RAST.CDS.2027 and bin89.fa_assembly.RAST.CDS.2027_mRNA

30. Cytidine-5'-monophosphate phosphohydrolase (rxn00363_c0), EC 3.1.3.91, 3.1.3.5
   H2O + CMP -> Phosphate + Cytidine  (cytosol)
   Genes: (bin89.fa_assembly.RAST.CDS.171 and bin89.fa_assembly.RAST.CDS.171_mRNA) or (bin89.fa_assembly.RAST.CDS.1715_mRNA and bin89.fa_assembly.RAST.CDS.1715) or (bin89.fa_assembly.RAST.CDS.195 and bin89.fa_assembly.RAST.CDS.195_mRNA)

31. GTP:cytidine 5'-phosphotransferase (rxn00369_c0), EC 2.7.1.48, 2.7.1.-
   GTP + Cytidine -> GDP + CMP + H+  (cytosol)
   Genes: bin89.fa_assembly.RAST.CDS.2730 or (bin89.fa_assembly.RAST.CDS.1700 and bin89.fa_assembly.RAST.CDS.1700_mRNA)

32. ATP:cytidine 5'-phosphotransferase (rxn00365_c0), EC 2.7.1.-, 2.7.1.48, 2.7.1.213
   ATP + Cytidine -> ADP + CMP + H+  (cytosol)
   Genes: bin89.fa_assembly.RAST.CDS.2730 or (bin89.fa_assembly.RAST.CDS.1700 and bin89.fa_assembly.RAST.CDS.1700_mRNA)

33. UTP:cytidine 5'-phosphotransferase (rxn00368_c0), EC 2.7.1.48
   UTP + Cytidine -> UDP + CMP + H+  (cytosol)
   Genes: bin89.fa_assembly.RAST.CDS.2730 or (bin89.fa_assembly.RAST.CDS.1700 and bin89.fa_assembly.RAST.CDS.1700_mRNA)

34. hydrogen-carbonate:L-glutamine amido-ligase (ADP-forming, carbamate-phosphorylating) (rxn00414_c0), EC 6.3.5.5
   H2O + 2 ATP + L-Glutamine + H2CO3 -> 2 ADP + Phosphate + L-Glutamate + 2 H+ + Carbamoylphosphate  (cytosol)
   Genes: bin89.fa_assembly.RAST.CDS.473_mRNA and bin89.fa_assembly.RAST.CDS.472 and bin89.fa_assembly.RAST.CDS.473 and bin89.fa_assembly.RAST.CDS.472_mRNA

35. Carbamoyl-phosphate:L-aspartate carbamoyltransferase (rxn01018_c0), EC 2.1.3.2
   L-Aspartate + Carbamoylphosphate -> Phosphate + H+ + N-Carbamoyl-L-aspartate  (cytosol)
   Genes: bin89.fa_assembly.RAST.CDS.1 and bin89.fa_assembly.RAST.CDS.1_mRNA

36. (S)-dihydroorotate:NAD+ oxidoreductase (rxn01361_c0), EC 1.3.3.2, 1.3.1.14
   NAD + S-Dihydroorotate <-> NADH + H+ + Orotate  (cytosol)
   Genes: (bin89.fa_assembly.RAST.CDS.105_mRNA and bin89.fa_assembly.RAST.CDS.105) or (bin89.fa_assembly.RAST.CDS.104 and bin89.fa_assembly.RAST.CDS.104_mRNA)

37. Orotidine-5'-phosphate:diphosphate phospho-alpha-D-ribosyl-transferase (rxn01362_c0), EC 2.4.2.10
   PRPP + Orotate -> PPi + H+ + Orotidylic acid  (cytosol)
   Genes: bin89.fa_assembly.RAST.CDS.1138_mRNA and bin89.fa_assembly.RAST.CDS.1138

38. orotidine-5'-phosphate carboxy-lyase (UMP-forming) (rxn00710_c0), EC 4.1.1.23
   H+ + Orotidylic acid -> CO2 + UMP  (cytosol)

39. 5,6-Dihydrouracil amidohydrolase (rxn01626_c0), EC 3.5.2.2
   H2O + Hydrouracil -> H+ + 3-Ureidopropanoate  (cytosol)
   Genes: bin89.fa_assembly.RAST.CDS.41

40. 5,6-Dihydrothymine amidohydrolase (rxn02190_c0), EC 3.5.2.2
   H2O + Dihydrothymine -> H+ + 3-Ureidoisobutyrate  (cytosol)
   Genes: bin89.fa_assembly.RAST.CDS.41

41. dUTP nucleotidohydrolase (rxn01519_c0), EC 3.6.1.23, 3.6.1.19
   H2O + dUTP -> PPi + 2 H+ + dUMP  (cytosol)
   Genes: bin89.fa_assembly.RAST.CDS.2146 and bin89.fa_assembly.RAST.CDS.2146_mRNA

42. NADPH:oxidized-thioredoxin oxidoreductase (rxn05289_c0), EC 1.8.1.9, 1.6.4.5
   NADP + trdrd -> NADPH + H+ + trdox  (cytosol)
   Genes: bin89.fa_assembly.RAST.CDS.838 and bin89.fa_assembly.RAST.CDS.1782 and bin89.fa_assembly.RAST.CDS.838_mRNA and bin89.fa_assembly.RAST.CDS.1782_mRNA

43. ATP:UDP phosphotransferase (rxn00117_c0), EC 2.7.4.6
   ATP + UDP -> ADP + UTP  (cytosol)

44. Uridine triphosphate pyrophosphohydrolase (rxn00463_c0), EC 3.6.1.19, 3.6.1.8
   H2O + UTP -> PPi + 2 H+ + UMP  (cytosol)
   Genes: bin89.fa_assembly.RAST.CDS.2140_mRNA and bin89.fa_assembly.RAST.CDS.2140

45. UTP:L-glutamine amido-ligase (ADP-forming) (rxn00412_c0), EC 6.3.4.2
   H2O + ATP + L-Glutamine + UTP -> ADP + Phosphate + L-Glutamate + CTP + 2 H+  (cytosol)
   Genes: bin89.fa_assembly.RAST.CDS.503_mRNA and bin89.fa_assembly.RAST.CDS.503

46. CTP diphosphohydrolase (diphosphate-forming) (rxn00367_c0), EC 3.6.1.-, 3.6.1.8, 3.6.1.65
   H2O + CTP -> PPi + CMP + 2 H+  (cytosol)
   Genes: bin89.fa_assembly.RAST.CDS.2140_mRNA and bin89.fa_assembly.RAST.CDS.2140

47. UTP:ammonia ligase(ADP-forming) (rxn00410_c0), EC 6.3.4.2
   ATP + NH3 + UTP -> ADP + Phosphate + CTP + 2 H+  (cytosol)
   Genes: bin89.fa_assembly.RAST.CDS.503_mRNA and bin89.fa_assembly.RAST.CDS.503